Transport, ER membrane to lipid particle in Yarrowia lipolytica CLIB122
Subsystem of blankName (SysBioChalmers/Yarrowia_Multifactor), a genome-scale metabolic model of Yarrowia lipolytica CLIB122. It holds 24 reactions.

- laurate [endoplasmic reticulum membrane] <-> laurate [lipid particle]. laurate transport, ER membrane-lipid particle, no gene assigned.
- myristate [endoplasmic reticulum membrane] <-> myristate [lipid particle]. myristate transport, ER membrane-lipid particle, no gene assigned.
- lignoceric acid [endoplasmic reticulum membrane] <-> lignoceric acid [lipid particle]. lignoceric acid transport, ER membrane-lipid particle, no gene assigned.
- cerotic acid [endoplasmic reticulum membrane] <-> cerotic acid [lipid particle]. cerotic acid transport, ER membrane-lipid particle, no gene assigned.
- episterol [endoplasmic reticulum membrane] <-> episterol [lipid particle]. episterol transport, ER membrane-lipid particle, no gene assigned.
- fecosterol [endoplasmic reticulum membrane] <-> fecosterol [lipid particle]. fecosterol transport, ER membrane-lipid particle, no gene assigned.
- lanosterol [endoplasmic reticulum membrane] <-> lanosterol [lipid particle]. lanosterol transport, ER membrane-lipid particle, no gene assigned.
- zymosterol [endoplasmic reticulum membrane] <-> zymosterol [lipid particle]. zymosterol transport, ER membrane-lipid particle, no gene assigned.
- ergosteryl palmitoleate [endoplasmic reticulum membrane] <-> ergosteryl palmitoleate [lipid particle]. ergosteryl palmitoleate transport, ER membrane-lipid particle, no gene assigned.
- ergosteryl oleate [endoplasmic reticulum membrane] <-> ergosteryl oleate [lipid particle]. ergosteryl oleate transport, ER membrane-lipid particle, no gene assigned.
- episteryl palmitoleate [endoplasmic reticulum membrane] <-> episteryl palmitoleate [lipid particle]. episteryl palmitoleate transport, ER membrane-lipid particle, no gene assigned.
- episteryl oleate [endoplasmic reticulum membrane] <-> episteryl oleate [lipid particle]. episteryl oleate transport, ER membrane-lipid particle, no gene assigned.
- fecosteryl palmitoleate [endoplasmic reticulum membrane] <-> fecosteryl palmitoleate [lipid particle]. fecosteryl palmitoleate transport, ER membrane-lipid particle, no gene assigned.
- fecosteryl oleate [endoplasmic reticulum membrane] <-> fecosteryl oleate [lipid particle]. fecosteryl oleate transport, ER membrane-lipid particle, no gene assigned.
- lanosteryl palmitoleate [endoplasmic reticulum membrane] <-> lanosteryl palmitoleate [lipid particle]. lanosteryl palmitoleate transport, ER membrane-lipid particle, no gene assigned.
- lanosteryl oleate [endoplasmic reticulum membrane] <-> lanosteryl oleate [lipid particle]. lanosteryl oleate transport, ER membrane-lipid particle, no gene assigned.
- zymosteryl palmitoleate [endoplasmic reticulum membrane] <-> zymosteryl palmitoleate [lipid particle]. zymosteryl palmitoleate transport, ER membrane-lipid particle, no gene assigned.
- zymosteryl oleate [endoplasmic reticulum membrane] <-> zymosteryl oleate [lipid particle]. zymosteryl oleate transport, ER membrane-lipid particle, no gene assigned.
- triglyceride [endoplasmic reticulum membrane] <-> triglyceride [lipid particle]. TAG transport, ER membrane-lipid particle, no gene assigned.
- phosphatidylcholine [endoplasmic reticulum membrane] <-> phosphatidylcholine [lipid particle]. phosphatidylcholine transport, ER membrane-lipid particle, no gene assigned.
- phosphatidylethanolamine [endoplasmic reticulum membrane] <-> phosphatidylethanolamine [lipid particle]. phosphatidylethanolamine transport, ER membrane-lipid particle, no gene assigned.
- 1-acylglycerophosphocholine [endoplasmic reticulum membrane] <-> 1-acylglycerophosphocholine [lipid particle]. 1-acylglycerophosphocholine transport, ER membrane-lipid particle, no gene assigned.
- 1-acylglycerophosphoethanolamine [endoplasmic reticulum membrane] <-> 1-acylglycerophosphoethanolamine [lipid particle]. 1-acylglycerophosphoethanolamine transport, ER membrane-lipid particle, no gene assigned.
- phosphatidate [lipid particle] <-> phosphatidate [endoplasmic reticulum membrane]. phosphatidate transport, lipid particle-ER membrane, no gene assigned.